AGORA2 Selenomonas ruminantium subsp ruminantium ATCC 12561: NAD metabolism
Organism: Selenomonas ruminantium subsp ruminantium ATCC 12561
11 reactions and 10 genes.

reaction | equation | compartment | EC | gene rule | PMID
NAD Kinase | ATP + NAD+ → ADP + H+ + NADP+ | cytosol | 2.7.1.23 | G598_RS0109025 | -
NAD kinase (dTTP) | dTTP + NAD+ → dTDP + H+ + NADP+ | cytosol | 2.7.1.23 | G598_RS0109025 | -
Purine-Nucleoside Phosphorylase | phosphate + N-Ribosylnicotinamide ⇌ H+ + Nicotinamide + alpha-D-Ribose 1-phosphate | cytosol | 2.4.2.-, 2.4.2.1 | G598_RS0109615 or G598_RS0109915 | -
nicotinamidase | H2O + Nicotinamide → Nicotinate + Ammonium | cytosol | 3.5.1.19 | G598_RS0102540 | -
NAPRTase | H+ + Nicotinate + 5-Phospho-alpha-D-ribose 1-diphosphate → Nicotinate D-ribonucleotide + Diphosphate | cytosol | 2.4.2.11 | G598_RS0101300 | -
Nicotinate-Nucleotide Adenylyltransferase | ATP + H+ + Nicotinate D-ribonucleotide → Deamino-NAD+ + Diphosphate | cytosol | 2.7.7.1, 2.7.7.18 | G598_RS0107975 | -
NAD synthase (nh3) | ATP + Deamino-NAD+ + Ammonium → AMP + H+ + NAD+ + Diphosphate | cytosol | 6.3.1.5, 6.3.5.1 | G598_RS0108455 | -
NAD Synthase (Glutamine-Hydrolysing) | ATP + Deamino-NAD+ + L-glutamine + H2O → AMP + L-glutamate + H+ + NAD+ + Diphosphate | cytosol | 6.3.5.1 | G598_RS0108455 | -
Nicotinate-nucleotide dimethylbenzimidazole phosphoribosyltransferase | 5,6-Dimethylbenzimidazole + Nicotinate D-ribonucleotide → N1-(5-Phospho-alpha-D-ribosyl)-5,6-dimethylbenzimidazole + H+ + Nicotinate | cytosol | 2.4.2.21 | G598_RS0102805 | -
nucleotide phosphatase | H+ + Nicotinate + alpha-D-Ribose 1-phosphate ⇌ Nicotinate D-ribonucleoside + phosphate | cytosol | 2.4.2.1 | G598_RS0109615 or G598_RS0109915 | -
Nicotinate D-Ribonucleotide Phosphohydrolase | H2O + Nicotinate D-ribonucleotide → Nicotinate D-ribonucleoside + phosphate | cytosol | 3.1.3.-, 3.1.3.5 | G598_RS19420 or G598_RS17935 | -

Genes: G598_RS0109025, G598_RS0108455, G598_RS0101300, G598_RS0102540, G598_RS0107975, G598_RS0102805, G598_RS0109615, G598_RS0109915, G598_RS19420, G598_RS17935